1,3-dimethylbenzene degradation to 3-methylbenzoate in [Clostridium] innocuum
Subsystem of Clostridium_innocuum_HFG2 (aitorres2/Analysis-of-Metabolic-Interactions-in-a-Synthetic-Consortium-Including-Butyrogenic-Gut-Microbes), a genome-scale metabolic model of [Clostridium] innocuum. It holds 8 reactions and 2 genes.

1. 4-hydroxybenzaldehyde:NAD+ oxidoreductase, EC 1.2.1.28
   H2O + NAD + p-Hydroxybenzaldehyde <-> 2 H+ + NADH + 4-Hydroxybenzoate  (cytosol)
   Genes: contig_9_56053_54776

2. Benzaldehyde:NAD+ oxidoreductase, EC 1.2.1.28
   H2O + NAD + Benzaldehyde <-> 2 H+ + NADH + Benzoate  (cytosol)
   Genes: contig_9_56053_54776

3. Phenylethylalcohol:NAD+ oxidoreductase, EC 1.1.1.1
   NAD + 2-phenylethanol <-> H+ + NADH + alpha-Tolualdehyde  (cytosol)
   Genes: contig_46_54014_52830

4. 4-Hydroxyphenylethanol:NAD+ oxidoreductase, EC 1.1.1.1
   NAD + Tyrosol <-> H+ + NADH + 4-Hydroxyphenylacetaldehyde  (cytosol)
   Genes: contig_46_54014_52830

5. p-Methylbenzaldehyde:NADP+ oxidoreductase, EC 1.2.1.7
   H2O + NADP + p-Tolualdehyde <-> 2 H+ + NADPH + Toluate  (cytosol)
   Genes: contig_9_56053_54776

6. rxn03934, EC 1.2.1.7
   H2O + NADP + o-Tolualdehyde <-> 2 H+ + NADPH + o-Toluate  (cytosol)
   Genes: contig_9_56053_54776

7. rxn03935, EC 1.2.1.7
   H2O + NADP + m-Tolualdehyde <-> 2 H+ + NADPH + m-toluate  (cytosol)
   Genes: contig_9_56053_54776

8. 3-hydroxybenzaldehyde:NAD+ oxidoreductase, EC 1.2.1.28
   H2O + NAD + 3-Hydroxybenzaldehyde <-> 2 H+ + NADH + 3-Hydroxybenzoate  (cytosol)
   Genes: contig_9_56053_54776

Genes: contig_9_56053_54776, contig_46_54014_52830